One subsystem of Generated by homology with MetaCyc database (JunGeng/Microbiota-D3), a genome-scale metabolic model of Ruminococcus bromii: 10 reactions and 13 genes.

reaction | equation | compartment | EC | gene rule | PMID
glucokinase;alpha-D-glucopyranose 6-kinase;ATP:D-glucose 6-phosphotransferase;hexokinase | ATP + D-Glucose => ADP + D-glucose-6-phosphate + H+ | system | 2.7.1.1, 2.7.1.2 | WP_092975129.1 | -
phosphohexose isomerase;phosphoglucose isomerase;glucose-6-phosphate isomerase;Glucose-6-phosphate isomerase;glucose 6-phosphate isomerase | D-glucose-6-phosphate <=> beta-D-fructofuranose 6-phosphate | system | 5.3.1.9 | WP_092976013.1 | -
6-phosphofructokinase;6-phosphofructose kinase | ATP + beta-D-fructofuranose 6-phosphate => ADP + beta-D-fructose 1,6-bisphosphate + H+ | system | 2.7.1.11 | WP_092973905.1 or WP_092973930.1 or WP_092978154.1 | -
fructose-bisphosphate aldolase;fructose-1,6-bisphosphate aldolase;D-fructose-1,6-bisphosphate D-glyceraldehyde-3-phosphate-lyase (glycerone-phosphate-forming);fructose bisphosphate aldolase;D-fructose 1,6-bisphosphate aldolase | beta-D-fructose 1,6-bisphosphate <=> glycerone phosphate + D-glyceraldehyde 3-phosphate | system | 4.1.2.13 | WP_092978999.1 | -
triose phosphate isomerase;D-glyceraldehyde-3-phosphate aldose-ketose-isomerase;triosephosphate isomerase;triose-phosphate isomerase | D-glyceraldehyde 3-phosphate <=> glycerone phosphate | system | 5.3.1.1 | WP_092973848.1 or WP_092973851.1 | -
glyceraldehyde-3-phosphate dehydrogenase;NAD-dependent glyceraldehyde-3-phosphate dehydrogenase;NAD+-dependent glyceraldehyde-3-phosphate dehydrogenase;glyceraldehyde 3-phosphate dehydrogenase | D-glyceraldehyde 3-phosphate + NAD+ + phosphate <=> 3-phospho-D-glyceroyl-phosphate + NADH + H+ | system | 1.2.1.12 | WP_092977873.1 | -
phosphoglycerate kinase;3-phosphoglycerate kinase | ATP + 3-phospho-D-glycerate <=> ADP + 3-phospho-D-glyceroyl-phosphate | system | 2.7.2.3 | WP_092973851.1 | -
2,3-bisphosphoglycerate-independent phosphoglycerate mutase;2,3-bisphosphoglycerate-dependent phosphoglycerate mutase;cofactor-independent phosphoglycerate mutase | 2-phospho-D-glycerate <=> 3-phospho-D-glycerate | system | 5.4.2.12 | WP_092973747.1 or WP_092973842.1 | -
enolase;phosphoglycerate enolase;phosphopyruvate hydratase | 2-phospho-D-glycerate <=> phosphoenolpyruvate + H2O | system | 4.2.1.11 | WP_092974938.1 | -
pyruvate kinase | ADP + phosphoenolpyruvate + H+ => ATP + pyruvate | system | 2.7.1.40 | WP_092978010.1 | -

Subsystem: glycolysis III (from glucose)